Escherichia coli serotype O:85/Salmonella enterica serotype O:17 O antigen biosynthesis in an organism or community that the file does not name
Subsystem of bsubtilis (hollowjellyfish0405/GEM-Analysis-gapseq-AlphaGEM-Zebrafish), a genome-scale metabolic model of an organism or community that the file does not name. It holds 4 reactions and 2 genes.

1. UDP-N-acetyl-D-glucosamine 2-epimerase, EC 5.1.3.14
   H2O + UDP-N-acetylglucosamine → UDP + N-Acetyl-D-mannosamine  (cytosol)
   Genes: sp_P39131_P39131

2. UDP-N-acetyl-D-glucosamine 2-epimerase, EC 5.1.3.14
   UDP-N-acetylglucosamine ⇌ UDP-N-acetyl-D-mannosamine  (cytosol)
   Genes: sp_P39131_P39131

3. N-acetyl-D-mannosamine N-acetylmannosaminohydrolase, EC 5.1.3.14
   H2O + UDP-N-acetyl-D-mannosamine → UDP + N-Acetyl-D-mannosamine  (cytosol)
   Genes: sp_P39131_P39131

4. UDP-N-acetyl-D-glucosamine:undecaprenyl-phosphate N-acetyl-D-glucosamine phosphotransferase, EC 2.7.8.33
   UDP-N-acetylglucosamine + Undecaprenylphosphate ⇌ UMP + Undecaprenyl diphospho N-acetyl-glucosamine  (cytosol)
   Genes: sp_O34753_O34753

Genes: sp_P39131_P39131, sp_O34753_O34753